Phycisphaera-mikurensis (paromita98/RECONSTRUCTION-OF-GENOME-SCALE-METABOLIC-MODEL): thyroid hormone metabolism II (via conjugation and/or degradation)
Organism: Phycisphaera mikurensis
21 reactions.

1. UDPglucuronate beta-D-glucuronosyltransferase(acceptor-unspecific) (rxn01697_c0), EC 2.4.1.17
   UDPglucuronate + Estrone <=> UDP + Estrone glucuronide  (cytosol)

2. UDPglucuronate beta-D-glucuronosyltransferase(acceptor-unspecific) (rxn01721_c0), EC 2.4.1.17
   2 H+ + 2 UDPglucuronate + Bilirubin => 2 UDP + Bilirubin-bisglucuronoside  (cytosol)

3. UDPglucuronate beta-D-glucuronosyltransferase(acceptor-unspecific) (rxn01795_c0), EC 2.4.1.17
   UDPglucuronate + Androsterone <=> UDP + Androsterone glucuronide  (cytosol)

4. 17beta-hydroxysteroid UDP-glucuronosyltransferase (rxn01812_c0), EC 2.4.1.17
   UDPglucuronate + Testosterone <=> UDP + Testosterone glucuronide  (cytosol)

5. rxn02078 (rxn02078_c0), EC 2.4.1.17
   H+ + UDPglucuronate + Tretin M => UDP + Retinoyl glucuronide  (cytosol)

6. UDPglucuronate beta-D-glucuronosyltransferase(acceptor-unspecific) (rxn02217_c0), EC 2.4.1.17
   UDPglucuronate + Estradiol <=> UDP + Estradiol-17beta 3-glucuronide  (cytosol)

7. UDPglucuronate beta-D-glucuronosyltransferase(acceptor-unspecific) (rxn03024_c0), EC 2.4.1.17
   UDPglucuronate + Etiocholan-3alpha-ol-17-one <=> UDP + Etiocholan-3alpha-ol-17-one 3-glucuronide  (cytosol)

8. UDPglucuronate beta-D-glucuronosyltransferase(acceptor-unspecific) (rxn03025_c0), EC 2.4.1.17
   UDPglucuronate + 2-Methoxyestrone <=> UDP + 2-Methoxyestrone 3-glucuronide  (cytosol)

9. UDPglucuronate beta-D-glucuronosyltransferase(acceptor-unspecific) (rxn03026_c0), EC 2.4.1.17
   UDPglucuronate + 2-Methoxyestradiol-17beta <=> UDP + 2-Methoxy-estradiol-17beta 3-glucuronide  (cytosol)

10. UDPglucuronate beta-D-glucuronosyltransferase(acceptor-unspecific) (rxn03202_c0), EC 2.4.1.17
   UDPglucuronate + Estriol <=> UDP + 16-Glucuronide-estriol  (cytosol)

11. UDP-glucuronate beta-D-glucuronosyltransferase (rxn04909_c0), EC 2.4.1.17
   UDPglucuronate + Trichloroethanol <=> UDP + Urochloralic acid  (cytosol)

12. 3'-Phosphoadenylylsulfate:phenol sulfotransferase (rxn05946_c0), EC 2.8.2.1
   3-phosphoadenylylsulfate + Phenol => H+ + Adenosine 3-5-bisphosphate + Arylsulfate  (cytosol)

13. rxn11787 (rxn11787_c0), EC 2.4.1.17
   UDPglucuronate + SN-38 <=> UDP + SN-38G  (cytosol)

14. rxn11789 (rxn11789_c0), EC 2.4.1.17
   UDPglucuronate + Codeine <=> UDP + Codeine-6-glucuronide  (cytosol)

15. rxn11790 (rxn11790_c0), EC 2.4.1.17
   UDPglucuronate + Morphine <=> UDP + Morphine-3-glucuronide  (cytosol)

16. rxn11791 (rxn11791_c0), EC 2.4.1.17
   UDPglucuronate + Morphine <=> UDP + Morphine-6-glucuronide  (cytosol)

17. UDPglucuronate beta-D-glucuronosyltransferase (acceptor-unspecific) (rxn14014_c0), EC 2.4.1.17
   UDPglucuronate + ROH <=> UDP + Glucuronide  (cytosol)

18. UDP-glucuronate glucuronohydrolase (rxn14144_c0), EC 2.4.1.17
   H2O + UDPglucuronate => UDP + Glucuronate  (cytosol)

19. UDP-glucuronate glucuronohydrolase (rxn15770_c0), EC 2.4.1.17
   H2O + UDPglucuronate => UDP + beta-D-Glucuronic acid  (cytosol)

20. R09426 (rxn16263_c0), EC 2.4.1.17
   UDPglucuronate + 4-(Methylnitrosamino)-1-(3-pyridyl)-1-butanol <=> UDP + 4-(Methylnitrosamino)-1-(3-pyridyl)-1-butanol glucuronide  (cytosol)

21. R09427 (rxn16264_c0), EC 2.4.1.17
   H+ + UDPglucuronate + 4-(Methylnitrosamino)-1-(3-pyridyl)-1-butanol <=> UDP + NNAL-N-glucuronide  (cytosol)